Pentose phosphate pathway in Burkholderia gladioli
Subsystem of KBase model GCF_000959725.1, a genome-scale metabolic model of Burkholderia gladioli. It holds 22 reactions and 36 genes.
The model file names no subsystems; reactions are grouped by the subsystem or pathway that their identifiers have in BiGG, VMH, KEGG or MetaCyc, so a group may be only a fragment of its pathway.

1. beta-D-Glucose:NAD+ 1-oxoreductase (rxn01108_c0), EC 1.1.1.118, 1.1.1.47
   NAD + beta-D-Glucose <=> NADH + H+ + Gluconolactone  (cytosol)
   Genes: BM43_RS22850

2. beta-D-Glucose:NADP+ 1-oxoreductase (rxn01109_c0), EC 1.1.1.119, 1.1.1.47
   NADP + beta-D-Glucose <=> NADPH + H+ + Gluconolactone  (cytosol)
   Genes: BM43_RS22850

3. D-Glucono-1,5-lactone lactonohydrolase (rxn01107_c0), EC 3.1.1.17
   H2O + Gluconolactone => H+ + GLCN  (cytosol)
   Genes: BM43_RS30355 and BM43_RS12560

4. D-gluconate hydro-lyase (2-dehydro-3-deoxy-D-gluconate-forming) (rxn01121_c0), EC 4.2.1.140, 4.2.1.39
   GLCN => H2O + 2-keto-3-deoxygluconate  (cytosol)
   Genes: BM43_RS01450 and BM43_RS21170

5. ATP:2-dehydro-3-deoxy-D-gluconate 6-phosphotransferase (rxn01123_c0), EC 2.7.1.178, 2.7.1.45
   ATP + 2-keto-3-deoxygluconate <=> ADP + H+ + 2-Keto-3-deoxy-6-phosphogluconate  (cytosol)
   Genes: BM43_RS34510

6. 2-dehydro-3-deoxy-D-gluconate-6-phosphate D-glyceraldehyde-3-phosphate-lyase (rxn03884_c0), EC 4.1.2.-, 4.1.2.14
   2-Keto-3-deoxy-6-phosphogluconate <=> Pyruvate + Glyceraldehyde3-phosphate  (cytosol)
   Genes: BM43_RS26610

7. sedoheptulose-7-phosphate:D-glyceraldehyde-3-phosphate glyceronetransferase (rxn01333_c0), EC 2.2.1.2
   Glyceraldehyde3-phosphate + Sedoheptulose7-phosphate <=> D-fructose-6-phosphate + D-Erythrose4-phosphate  (cytosol)
   Genes: BM43_RS19505

8. 2-deoxy-D-ribose-5-phosphate acetaldehyde-lyase (D-glyceraldehyde-3-phosphate-forming) (rxn00784_c0), EC 4.1.2.4
   deoxyribose-5-phosphate <=> Acetaldehyde + Glyceraldehyde3-phosphate  (cytosol)
   Genes: BM43_RS08950

9. Sedoheptulose-7-phosphate:D-glyceraldehyde-3-phosphate glycolaldehyde transferase (rxn01200_c0), EC 2.2.1.1
   Glyceraldehyde3-phosphate + Sedoheptulose7-phosphate <=> ribose-5-phosphate + D-Xylulose5-phosphate  (cytosol)
   Genes: (BM43_RS26520 and BM43_RS07090) or (BM43_RS30695 and BM43_RS30535) or (BM43_RS30530 and BM43_RS30690)

10. D-ribose-5-phosphate aldose-ketose-isomerase (rxn00777_c0), EC 5.3.1.6
   ribose-5-phosphate <=> D-Ribulose5-phosphate  (cytosol)
   Genes: BM43_RS32325

11. D-Ribulose-5-phosphate 3-epimerase (rxn01116_c0), EC 5.1.3.1
   D-Ribulose5-phosphate <=> D-Xylulose5-phosphate  (cytosol)
   Genes: BM43_RS26020

12. ATP:D-ribose 5-phosphotransferase (rxn00772_c0), EC 2.7.1.15
   ATP + D-Ribose <=> ADP + H+ + ribose-5-phosphate  (cytosol)
   Genes: BM43_RS36145 and BM43_RS03775 and BM43_RS32885 and BM43_RS33915 and BM43_RS08930

13. ATP:D-ribose-5-phosphate diphosphotransferase (rxn00770_c0), EC 2.7.6.1
   ATP + ribose-5-phosphate <=> AMP + H+ + PRPP  (cytosol)
   Genes: BM43_RS21755

14. D-Ribose 1,5-phosphomutase (rxn00778_c0), EC 5.4.2.2, 5.4.2.7
   Ribose 1-phosphate <=> ribose-5-phosphate  (cytosol)
   Genes: BM43_RS07920

15. D-Gluconate:(acceptor) 2-oxidoreductase (rxn01279_c0), EC 1.1.99.3
   FAD + H+ + GLCN <=> 2-Dehydro-D-gluconate + FADH2  (cytosol)
   Genes: BM43_RS03975 or BM43_RS03970 or BM43_RS03980

16. ATP:D-Gluconate 6-phosphotransferase (rxn01275_c0), EC 2.7.1.12
   ATP + GLCN <=> ADP + H+ + 6-Phospho-D-gluconate  (cytosol)
   Genes: BM43_RS26620 and BM43_RS36955

17. 6-Phospho-D-gluconate hydro-lyase(2-dehydro-3-deoxy-6-phospho-D-gluconate-forming) (rxn01477_c0), EC 4.2.1.12
   6-Phospho-D-gluconate => H2O + 2-Keto-3-deoxy-6-phosphogluconate  (cytosol)
   Genes: BM43_RS26605

18. 6-Phospho-D-gluconate:NADP+ 2-oxidoreductase (decarboxylating) (rxn01115_c0), EC 1.1.1.351, 1.1.1.44
   NADP + 6-Phospho-D-gluconate => NADPH + CO2 + D-Ribulose5-phosphate  (cytosol)
   Genes: BM43_RS08335

19. 2-Deoxy-D-ribose 1-phosphate 1,5-phosphomutase (rxn01986_c0), EC 5.4.2.7
   deoxyribose-1-phosphate <=> deoxyribose-5-phosphate  (cytosol)
   Genes: BM43_RS07920

20. Deoxyribokinase (rxn01987_c0), EC 2.7.1.15
   ADP + H+ + deoxyribose-5-phosphate <=> ATP + Thyminose  (cytosol)
   Genes: BM43_RS03775 and BM43_RS36145 and BM43_RS32885 and BM43_RS33915 and BM43_RS08930

21. beta-D-Glucose-6-phosphate:NADP+ 1-oxoreductase (rxn01975_c0), EC 1.1.1.49
   NADP + beta-D-Glucose 6-phosphate <=> NADPH + H+ + 6-phospho-D-glucono-1-5-lactone  (cytosol)
   Genes: BM43_RS27995 and BM43_RS35525 and BM43_RS06740

22. 6-Phospho-D-glucono-1,5-lactone lactonohydrolase (rxn01476_c0), EC 3.1.1.31
   H2O + 6-phospho-D-glucono-1-5-lactone => H+ + 6-Phospho-D-gluconate  (cytosol)
   Genes: BM43_RS27990 or BM43_RS36530

Genes: BM43_RS01450, BM43_RS21170, BM43_RS22850, BM43_RS26610, BM43_RS32325, BM43_RS36145, BM43_RS03775, BM43_RS32885, BM43_RS33915, BM43_RS08930, BM43_RS26605, BM43_RS34510, BM43_RS26020, BM43_RS27990, BM43_RS36530, BM43_RS19505, BM43_RS07920, BM43_RS08950, BM43_RS21755, BM43_RS08335, BM43_RS03975, BM43_RS03970, BM43_RS03980, BM43_RS26520, BM43_RS07090, BM43_RS30695, BM43_RS30535, BM43_RS30530, BM43_RS30690, BM43_RS26620, BM43_RS36955, BM43_RS27995, BM43_RS35525, BM43_RS06740, BM43_RS30355, BM43_RS12560